Cardiolipin Biosynthesis CL(8:0/i-14:0/21:0/25:0) (SMP0497213)

Organism: Mus musculus
Category: Metabolite Pathway / Metabolic

Description:
Cardiolipin (CL) is an important component of the inner mitochondrial membrane where it constitutes about 20% of the total lipid composition. It is essential for the optimal function of numerous enzymes that are involved in mitochondrial energy metabolism (Wikipedia). Cardiolipin biosynthesis occurs mainly in the mitochondria, but there also exists an alternative synthesis route for CDP-diacylglycerol that takes place in the endoplasmic reticulum. This second route may supplement this pathway. All membrane-localized enzymes are coloured dark green in the image. First, dihydroxyacetone phosphate (or glycerone phosphate) from glycolysis is used by the cytosolic enzyme glycerol-3-phosphate dehydrogenase [NAD(+)] to synthesize sn-glycerol 3-phosphate. Second, the mitochondrial outer membrane enzyme glycerol-3-phosphate acyltransferase esterifies an acyl-group to the sn-1 position of sn-glycerol 3-phosphate to form 1-acyl-sn-glycerol 3-phosphate (lysophosphatidic acid or LPA). Third, the enzyme 1-acyl-sn-glycerol-3-phosphate acyltransferase converts LPA into phosphatidic acid (PA or 1,2-diacyl-sn-glycerol 3-phosphate) by esterifying an acyl-group to the sn-2 position of the glycerol backbone. PA is then transferred to the inner mitochondrial membrane to continue cardiolipin synthesis. Fourth, magnesium-dependent phosphatidate cytidylyltransferase catalyzes the conversion of PA into CDP-diacylglycerol. Fifth, CDP-diacylglycerol--glycerol-3-phosphate 3-phosphatidyltransferase synthesizes phosphatidylglycerophosphate (PGP). Sixth, phosphatidylglycerophosphatase and protein-tyrosine phosphatase dephosphorylates PGP to form phosphatidylglycerol (PG). Last, cardiolipin synthase catalyzes the synthesis of cardiolipin by transferring a phosphatidyl group from a second CDP-diacylglycerol to PG. It requires a divalent metal cation cofactor.

Proteins:
Glycerol-3-phosphate dehydrogenase [NAD(+)], cytoplasmic (Gpd1, P13707); Glycerol-3-phosphate dehydrogenase [NAD(+)], cytoplasmic (Gpd1, Q5DTS5); 1-Acyl-sn-glycerol-3-phosphate acyltransferase epsilon (Agpat5, Q9D1E8); 1-acyl-sn-glycerol-3-phosphate acyltransferase epsilon (Agpat5, Q8CGN6); Phosphatidate cytidylyltransferase 2 (Cds2, Q99L43); Phosphatidate cytidylyltransferase 2 (Cds2, Q6NSU1); CDP-diacylglycerol--glycerol-3-phosphate 3-phosphatidyltransferase, mitochondrial (Pgs1, Q8BHF7); CDP-diacylglycerol--glycerol-3-phosphate 3-phosphatidyltransferase, mitochondrial (Pgs1, Q8R4R7); Phosphatidylglycerophosphatase and protein-tyrosine phosphatase 1 (Ptpmt1, Q66GT5); Phosphatidylglycerophosphatase and protein-tyrosine phosphatase 1 (Ptpmt1, Q9D622); Glycerol-3-phosphate acyltransferase; Cardiolipin synthase

Genes in the diagram:
Gpam, Crls1

Metabolites:
Coenzyme A; Cytidine monophosphate; Cytidine triphosphate; Dihydroxyacetone phosphate; Glycerol 3-phosphate; Hydrogen Ion; Isotetradecanoyl-CoA; LysoPA(8:0/0:0); NAD; NADH; Octanoyl-CoA; PA(8:0/i-14:0); PG(16:0/16:0); Phosphate; Pyrophosphate; Water

Reactions among these elements:
1. Dihydroxyacetone phosphate + NADH => Glycerol 3-phosphate + NAD; enzyme: Glycerol-3-phosphate dehydrogenase [NAD(+)], cytoplasmic (Gpd1)
2. Octanoyl-CoA + Glycerol 3-phosphate => Coenzyme A + LysoPA(8:0/0:0); enzyme: Glycerol-3-phosphate acyltransferase (Gpam)
3. LysoPA(8:0/0:0) + Isotetradecanoyl-CoA => Coenzyme A + PA(8:0/i-14:0); enzyme: 1-Acyl-sn-glycerol-3-phosphate acyltransferase epsilon

References:
PMID 3027100, PMID 3755721, PMID 3015943, PMID 1721057, PMID 16682971, PMID 16141072